# Biosynthesis of nucleotide sugars - Poriferisphaera corsica
KEGG pathway pcor01250
Organism: Poriferisphaera corsica (Prokaryotes > Bacteria > Planctomycetota > Poriferisphaera)
The steps and any description are KEGG's general ones. This genome's genes are matched to them by orthology.
Class: Pathway map

CMP-KDO biosynthesis, ribulose-5P => CMP-KDO (module M00063, complete in this genome)
Step 1: D-Ribulose 5-phosphate => D-Arabinose 5-phosphate. D-Arabinose 5-phosphate <=> D-Ribulose 5-phosphate (R01530, EC 5.3.1.13). Catalysed by arabinose-5-phosphate isomerase: kdsD (KS4_07710).
Step 2: D-Arabinose 5-phosphate => 3-Deoxy-D-manno-octulosonate 8-phosphate. 3-Deoxy-D-manno-octulosonate 8-phosphate + Orthophosphate <=> Phosphoenolpyruvate + D-Arabinose 5-phosphate + H2O (R03254, EC 2.5.1.55). Catalysed by 2-dehydro-3-deoxyphosphooctonate aldolase (KDO 8-P synthase): kdsA (KS4_06850).
Step 3: 3-Deoxy-D-manno-octulosonate 8-phosphate => 3-Deoxy-D-manno-octulosonate. 3-Deoxy-D-manno-octulosonate 8-phosphate + H2O <=> 3-Deoxy-D-manno-octulosonate + Orthophosphate (R03350, EC 3.1.3.45). Catalysed by 3-deoxy-D-manno-octulosonate 8-phosphate phosphatase (KDO 8-P phosphatase): KS4_07730.
Step 4: 3-Deoxy-D-manno-octulosonate => CMP-3-deoxy-D-manno-octulosonate. CTP + 3-Deoxy-D-manno-octulosonate <=> Diphosphate + CMP-3-deoxy-D-manno-octulosonate (R03351, EC 2.7.7.38). Catalysed by 3-deoxy-manno-octulosonate cytidylyltransferase (CMP-KDO synthetase): kpsU (KS4_04370).

GDP-Man biosynthesis, Fru-6P => GDP-Man (module M01000, complete in this genome)
Step 1: D-Fructose 6-phosphate <=> D-Mannose 6-phosphate. D-Mannose 6-phosphate <=> D-Fructose 6-phosphate (R00772, EC 5.3.1.8). Catalysed by mannose-6-phosphate isomerase: gmuF (KS4_24110).
Step 2: D-Mannose 6-phosphate <=> D-Mannose 1-phosphate (R01818, EC 5.4.2.8). Catalysed by phosphomannomutase: algC (KS4_27130), glmM (KS4_35960).
Step 3: D-Mannose 1-phosphate => GDP-mannose. GTP + D-Mannose 1-phosphate <=> Diphosphate + GDP-mannose (R00885, EC 2.7.7.13). Catalysed by mannose-1-phosphate guanylyltransferase: manC (KS4_02790).

GDP-L-Fuc biosynthesis, GDP-Man => GDP-L-Fuc (module M01016, complete in this genome)
Step 1: GDP-mannose => GDP-4-dehydro-6-deoxy-D-mannose. GDP-mannose <=> GDP-4-dehydro-6-deoxy-D-mannose + H2O (R00888, EC 4.2.1.47). Catalysed by GDPmannose 4,6-dehydratase: gmd_1 (KS4_00840), gmd_2 (KS4_03140).
Step 2: GDP-4-dehydro-6-deoxy-D-mannose => GDP-L-fucose. GDP-L-fucose + NADP+ <=> GDP-4-dehydro-6-deoxy-D-mannose + NADPH + H+ (R05692, EC 1.1.1.271). Catalysed by GDP-L-fucose synthase: fcl_1 (KS4_03150).

UDP-GlcA/GalA biosynthesis, UDP-Glc => UDP-GlcA => UDP-GalA (module M00999, complete in this genome)
Step 1: UDP-glucose => UDP-glucuronate. UDP-glucose + H2O + 2 NAD+ <=> UDP-glucuronate + 2 NADH + 2 H+ (R00286, EC 1.1.1.22). Catalysed by UDPglucose 6-dehydrogenase: tuaD (KS4_11360).
Step 2: UDP-glucuronate <=> UDP-D-galacturonate (R01385, EC 5.1.3.6). Catalysed by UDP-glucuronate 4-epimerase: galE_1 (KS4_02070).

UDP-MurNAc biosynthesis, Fru-6P => UDP-MurNAc (module M00995, partly present)
Step 1: D-Fructose 6-phosphate => D-Glucosamine 6-phosphate. L-Glutamine + D-Fructose 6-phosphate <=> L-Glutamate + D-Glucosamine 6-phosphate (R00768, EC 2.6.1.16). Catalysed by glutamine---fructose-6-phosphate transaminase (isomerizing): glmS (KS4_15040).
Step 2: D-Glucosamine 6-phosphate => alpha-D-Glucosamine 1-phosphate. Reaction R02060. No gene is listed for this step.
Step 3: alpha-D-Glucosamine 1-phosphate => N-Acetyl-alpha-D-glucosamine 1-phosphate. Reaction R05332. No gene is listed for this step.
Step 4: N-Acetyl-alpha-D-glucosamine 1-phosphate => UDP-N-acetyl-alpha-D-glucosamine. UTP + N-Acetyl-alpha-D-glucosamine 1-phosphate <=> Diphosphate + UDP-N-acetyl-alpha-D-glucosamine (R00416, EC 2.7.7.23). Catalysed by UDP-N-acetylglucosamine/UDP-N-acetylgalactosamine diphosphorylase: KS4_02940; UDP-N-acetylglucosamine pyrophosphorylase: glmU (KS4_16850).
Step 5: UDP-N-acetyl-alpha-D-glucosamine => UDP-N-acetyl-3-(1-carboxyvinyl)-D-glucosamine. Phosphoenolpyruvate + UDP-N-acetyl-alpha-D-glucosamine <=> UDP-N-acetyl-3-(1-carboxyvinyl)-D-glucosamine + Orthophosphate (R00660, EC 2.5.1.7). Catalysed by UDP-N-acetylglucosamine 1-carboxyvinyltransferase: murA (KS4_01560).
Step 6: UDP-N-acetyl-3-(1-carboxyvinyl)-D-glucosamine => UDP-N-acetylmuramate. UDP-N-acetylmuramate + NAD+ <=> UDP-N-acetyl-3-(1-carboxyvinyl)-D-glucosamine + NADH + H+ (R03191, EC 1.3.1.98). Catalysed by UDP-N-acetylmuramate dehydrogenase: murB (KS4_05690). Alternatively: UDP-N-acetylmuramate + NADP+ <=> UDP-N-acetyl-3-(1-carboxyvinyl)-D-glucosamine + NADPH + H+ (R03192, EC 1.3.1.98). Catalysed by UDP-N-acetylmuramate dehydrogenase: murB.

ADP-LDmanHep biosynthesis, sedoheptulose-7P => ADP-LDmanHep (module M00064, partly present)
Step 1: Sedoheptulose 7-phosphate <=> D-glycero-beta-D-manno-Heptose 7-phosphate (R05645, EC 5.3.1.28). Catalysed by D-sedoheptulose 7-phosphate isomerase: gmhA (KS4_13330).
Step 2: D-glycero-beta-D-manno-Heptose 7-phosphate => D-glycero-beta-D-manno-Heptose 1,7-bisphosphate. ATP + D-glycero-beta-D-manno-Heptose 7-phosphate <=> ADP + D-glycero-beta-D-manno-Heptose 1,7-bisphosphate (R05646, EC 2.7.1.167). Catalysed by D-beta-D-heptose 7-phosphate kinase / D-beta-D-heptose 1-phosphate adenosyltransferase: hldE (KS4_30600).
Step 3: D-glycero-beta-D-manno-Heptose 1,7-bisphosphate => D-glycero-beta-D-manno-Heptose 1-phosphate. Reaction R05647. No gene is listed for this step.
Step 4: D-glycero-beta-D-manno-Heptose 1-phosphate => ADP-D-glycero-beta-D-manno-heptose. ATP + D-glycero-beta-D-manno-Heptose 1-phosphate <=> Diphosphate + ADP-D-glycero-beta-D-manno-heptose (R05644, EC 2.7.7.70). Catalysed by D-beta-D-heptose 7-phosphate kinase / D-beta-D-heptose 1-phosphate adenosyltransferase: hldE.
Step 5: ADP-D-glycero-beta-D-manno-heptose <=> ADP-L-glycero-beta-D-manno-heptose (R05176, EC 5.1.3.20). Catalysed by ADP-L-glycero-D-manno-heptose 6-epimerase: hldD (KS4_30620).

dTDP-L-Rha biosynthesis, Glc-1P => dTDP-L-Rha (module M00793, partly present)
Step 1: D-Glucose 1-phosphate => dTDP-glucose. dTTP + D-Glucose 1-phosphate <=> Diphosphate + dTDP-glucose (R02328, EC 2.7.7.24). Catalysed by glucose-1-phosphate thymidylyltransferase: gtaB (KS4_25130), rmlA (KS4_31860).
Step 2: dTDP-glucose => dTDP-4-oxo-6-deoxy-D-glucose. dTDP-glucose <=> dTDP-4-oxo-6-deoxy-D-glucose + H2O (R06513, EC 4.2.1.46). Catalysed by dTDP-glucose 4,6-dehydratase: rfbB (KS4_31850).
Step 3: dTDP-4-oxo-6-deoxy-D-glucose <=> dTDP-4-dehydro-beta-L-rhamnose (R06514, EC 5.1.3.13). Catalysed by dTDP-4-dehydrorhamnose 3,5-epimerase: rmlC (KS4_26120).
Step 4: dTDP-4-dehydro-beta-L-rhamnose => dTDP-L-rhamnose. Reaction R02777. No gene is listed for this step.

UDP-GalNAcA biosynthesis, UDP-GlcNAc => UDP-GalNAcA (module M01036, partly present)
Step 1: UDP-N-acetyl-alpha-D-glucosamine => UDP-N-acetyl-2-amino-2-deoxy-D-glucuronate. UDP-N-acetyl-alpha-D-glucosamine + 2 NAD+ + H2O <=> UDP-N-acetyl-2-amino-2-deoxy-D-glucuronate + 2 NADH + 2 H+ (R00421, EC 1.1.1.136). Catalysed by UDP-N-acetyl-D-glucosamine dehydrogenase: wbpA (KS4_36380).
Step 2: UDP-N-acetyl-2-amino-2-deoxy-D-glucuronate <=> UDP-N-acetyl-D-galactosaminuronic acid (R08706, EC 5.1.3.45). Catalysed by UDP-N-acetylglucosamine/UDP-N-acetyl-alpha-D-glucosaminouronate 4-epimerase: KS4_29670.
Step 3: From the substrate of step 1: UDP-N-acetyl-alpha-D-glucosamine <=> UDP-N-acetyl-D-galactosamine (R00418, EC 5.1.3.7). Catalysed by UDP-N-acetylglucosamine/UDP-N-acetyl-alpha-D-glucosaminouronate 4-epimerase: KS4_29670.
Step 4: UDP-N-acetyl-D-galactosamine => UDP-N-acetyl-D-galactosaminuronic acid. Reaction R06894. No gene is listed for this step.

Further reactions
* D-Glucose 1-phosphate => CDP-glucose. CTP + D-Glucose 1-phosphate <=> Diphosphate + CDP-glucose (R00956, EC 2.7.7.33). Catalysed by glucose-1-phosphate cytidylyltransferase: rfbF (KS4_26140).
* N-Acetyl-alpha-D-galactosamine 1-phosphate => UDP-N-acetyl-D-galactosamine. UTP + N-Acetyl-alpha-D-galactosamine 1-phosphate <=> Diphosphate + UDP-N-acetyl-D-galactosamine (R10183, EC 2.7.7.83). Catalysed by UDP-N-acetylglucosamine/UDP-N-acetylgalactosamine diphosphorylase: KS4_02940.
* Sedoheptulose 7-phosphate <=> D-glycero-alpha-D-manno-Heptose 7-phosphate (R09769, EC 5.3.1.28). Catalysed by D-sedoheptulose 7-phosphate isomerase: gmhA.
* 1,6-Anhydro-N-acetyl-beta-muramate => N-Acetylmuramic acid 6-phosphate. ATP + 1,6-Anhydro-N-acetyl-beta-muramate + H2O <=> ADP + N-Acetylmuramic acid 6-phosphate (R12755, EC 2.7.1.170). Catalysed by anhydro-N-acetylmuramic acid kinase: anmK (KS4_35560).
* alpha-D-Glucose => alpha-D-Glucose 6-phosphate. ATP + alpha-D-Glucose <=> ADP + alpha-D-Glucose 6-phosphate (R01786, EC 2.7.1.2). Catalysed by glucokinase: glkA (KS4_15130), nagK (KS4_19530).
* UDP-glucuronate => UDP-D-xylose. UDP-glucuronate <=> UDP-D-xylose + CO2 (R01384, EC 4.1.1.35). Catalysed by UDP-glucuronate decarboxylase: KS4_31670.
* alpha-D-Galactose => alpha-D-Galactose 1-phosphate. ATP + alpha-D-Galactose <=> ADP + alpha-D-Galactose 1-phosphate (R01092, EC 2.7.1.6). Catalysed by galactokinase: galK_1 (KS4_05400), galK_2 (KS4_25140).
* UDP-glucose <=> UDP-alpha-D-galactose (R00291, EC 5.1.3.2). Catalysed by UDP-glucose 4-epimerase: galE_2 (KS4_12640).
* alpha-D-Glucose 6-phosphate <=> D-Fructose 6-phosphate (R13199, EC 5.3.1.9). Catalysed by glucose-6-phosphate isomerase: pgi (KS4_14970).

Modules complete in this genome
* CMP-KDO biosynthesis, ribulose-5P => CMP-KDO (M00063)
* GDP-L-Fuc biosynthesis, GDP-Man => GDP-L-Fuc (M01016)
* UDP-GlcA/GalA biosynthesis, UDP-Glc => UDP-GlcA => UDP-GalA (M00999)
* GDP-Man biosynthesis, Fru-6P => GDP-Man (M01000)
